SRR9205702.asm1 (Gibbons-Lab/2021_microbiome_course_data): Alanine and Aspartate Metabolism
Organism: an organism or community that the file does not name
9 reactions and 10 genes.
The model file names no subsystems; reactions are grouped by the subsystem or pathway that their identifiers have in BiGG, VMH, KEGG or MetaCyc, so a group may be only a fragment of its pathway.

1. Alanine racemase (ALAR), EC 5.1.1.1
   L-Alanine <=> D-Alanine  (cytosol)
   Genes: k141_34_168 or k141_69_40

2. L-alanine transaminase (ALATA_L), EC 2.6.1.2
   2-Oxoglutarate + L-Alanine <=> L-Glutamate + Pyruvate  (cytosol)
   Genes: k141_1_66

3. Aspartate transaminase (ASPTA), EC 2.6.1.1
   2-Oxoglutarate + L-Aspartate <=> L-Glutamate + Oxaloacetate  (cytosol)
   Genes: k141_1_66 or k141_52_24 or k141_52_40

4. L-asparaginase (ASNNpp), EC 3.5.1.1, 3.5.1.38, 3.5.5.4
   L-Asparagine + H2O => L-Aspartate + Ammonium  (periplasm)
   Genes: k141_45_115

5. L-asparaginase (ASNN), EC 3.5.1.1, 3.5.1.38, 3.5.5.4
   L-Asparagine + H2O => L-Aspartate + Ammonium  (cytosol)
   Genes: k141_45_115 or k141_47_49

6. Asparagine synthase (glutamine-hydrolysing) (ASNS1), EC 6.3.5.4
   L-Aspartate + ATP + L-Glutamine + H2O => AMP + L-Asparagine + L-Glutamate + H+ + Diphosphate  (cytosol)
   Genes: k141_23_36 or k141_47_49

7. Asparagine synthetase (ASNS2), EC 6.3.1.1, 6.3.5.4
   L-Aspartate + ATP + Ammonium => AMP + L-Asparagine + H+ + Diphosphate  (cytosol)
   Genes: k141_23_36

8. L-aspartate oxidase (ASPO1), EC 1.4.3.16, 1.4.3.2
   L-Aspartate + H2O + O2 => Hydrogen peroxide + Ammonium + Oxaloacetate  (cytosol)
   Genes: k141_71_56

9. L-aspartase (ASPT), EC 4.3.1.1
   L-Aspartate => Fumarate + Ammonium  (cytosol)
   Genes: k141_34_176

Genes: k141_34_168, k141_69_40, k141_1_66, k141_45_115, k141_47_49, k141_23_36, k141_71_56, k141_34_176, k141_52_24, k141_52_40